One subsystem of Genome-scale metabolic model of Rhodotorula toruloides (SysBioChalmers/MESBcourse), a genome-scale metabolic model of Rhodotorula toruloides NP11: 19 reactions and 22 genes.

reaction | equation | compartment | EC | gene rule | PMID
alpha,alpha-trehalase | H2O + trehalose → 2 D-glucose | vacuole | 3.2.1.28 | RHTO_00226 | -
alpha-glucosidase | H2O + maltose → 2 D-glucose | cytoplasm | 3.2.1.10, 3.2.1.20 | RHTO_00229 | -
hexokinase (D-glucose:ATP) | ATP + D-glucose → ADP + D-glucose 6-phosphate + H+ | cytoplasm | 2.7.1.1, 2.7.1.2 | RHTO_06072 or RHTO_06870 | -
alpha,alpha-trehalose-phosphate synthase (UDP-forming) | D-glucose 6-phosphate + UDP-D-glucose → alpha,alpha-trehalose 6-phosphate + H+ + UDP | cytoplasm | 2.4.1.15, 3.1.3.12 | RHTO_01529 or RHTO_06117 | -
trehalose-phosphatase | alpha,alpha-trehalose 6-phosphate + H2O → phosphate + trehalose | cytoplasm | 2.4.1.15, 3.1.3.12 | RHTO_01529 | -
alpha,alpha-trehalase | H2O + trehalose → 2 D-glucose | cytoplasm | 3.2.1.28 | RHTO_00226 | -
glucose-6-phosphate isomerase | D-glucose 6-phosphate ⇌ D-fructose 6-phosphate | cytoplasm | 5.3.1.9 | RHTO_04058 | -
phosphoglucomutase | D-glucose 6-phosphate ⇌ D-glucose 1-phosphate | cytoplasm | 5.4.2.2 | RHTO_07820 | -
UTP-glucose-1-phosphate uridylyltransferase | D-glucose 1-phosphate + H+ + UTP ⇌ diphosphate + UDP-D-glucose | cytoplasm | 2.7.7.9 | RHTO_06551 | -
1,3-beta-glucan synthase | UDP-D-glucose [cytoplasm] → (1->3)-beta-D-glucan [cell envelope] + H+ [cytoplasm] + UDP [cytoplasm] | several | 2.4.1.34 | (RHTO_05280 and RHTO_02657) or RHTO_05280 | -
glycogen (starch) synthase | H2O + UDP-D-glucose → glycogen + H+ + UDP | cytoplasm | 2.4.1.11, 2.4.1.186 | RHTO_04065 and RHTO_05749 | -
glucan 1,4-alpha-glucosidase | glycogen + H2O → D-glucose | cytoplasm | 2.4.1.25, 3.2.1.33 | RHTO_05039 | -
glycogen phosphorylase | glycogen + phosphate → D-glucose 1-phosphate | cytoplasm | 2.4.1.1 | RHTO_01053 | -
exo-1,3-beta-glucan glucohydrase | (1->3)-beta-D-glucan + H2O → D-glucose | extracellular | 3.2.1.58, 3.2.1.6 | RHTO_01931 or RHTO_02076 | -
hexokinase (D-fructose:ATP) | ATP + D-fructose → ADP + D-fructose 6-phosphate + H+ | cytoplasm | 2.7.1.1 | RHTO_06072 or RHTO_06870 | -
hexokinase (D-mannose:ATP) | ATP + D-mannose → ADP + D-mannose 6-phosphate + H+ | cytoplasm | 2.7.1.1 | RHTO_06072 or RHTO_06870 | -
phosphopentomutase | alpha-D-ribose 1-phosphate(2-) ⇌ ribose-5-phosphate | cytoplasm | 5.4.2.2, 5.4.2.7 | RHTO_01766 or RHTO_07820 | -
sucrose hydrolyzing enxyme | H2O + sucrose → D-fructose + D-glucose | extracellular | 3.2.1.26 | RHTO_05421 | -
cellobiose glucohydrolase | cellobiose + H2O → 2 D-glucose | cytoplasm | 3.2.1.21 | RHTO_05581 or RHTO_05582 or RHTO_06637 | -

Subsystem: Starch and sucrose metabolism